One subsystem of Lactobacillus rhamnosus strain 319_LRHA (Tjmoutinho/Lactobacillus), a genome-scale metabolic model of Lacticaseibacillus rhamnosus: 4 reactions and 3 genes.
The model file names no subsystems; reactions are grouped by the subsystem or pathway that their identifiers have in BiGG, VMH, KEGG or MetaCyc, so a group may be only a fragment of its pathway.

reaction | equation | compartment | EC | gene rule | PMID
Palmitoyl-CoA:retinol O-acyltransferase | Palmitoyl-CoA + Retinol ⇌ CoA + Retinol palmitate | cytosol | 2.3.1.76 | 47715__SBML_DOTiSBML_DOT__peg_._2111 | -
Acyl-CoA:retinol O-acyltransferase | Retinol + Acyl-CoA ⇌ CoA + H+ + Retinyl ester | cytosol | 2.3.1.76 | 47715__SBML_DOTiSBML_DOT__peg_._2111 | -
Retinol:NAD+ oxidoreductase | NAD + Retinol ⇌ NADH + H+ + Retinal | cytosol | 1.1.1.1, 1.1.1.105 | 47715__SBML_DOTiSBML_DOT__peg_._74 or 47715__SBML_DOTiSBML_DOT__peg_._803 | -
Palmitoyl-CoA:retinol O-acyltransferase | Palmitoyl-CoA + 11-cis-Retinol ⇌ CoA + 11-cis-Retinyl palmitate | cytosol | 2.3.1.76 | 47715__SBML_DOTiSBML_DOT__peg_._2111 | -

Genes: 47715__SBML_DOTiSBML_DOT__peg_._2111, 47715__SBML_DOTiSBML_DOT__peg_._74, 47715__SBML_DOTiSBML_DOT__peg_._803

Subsystem: Retinol metabolism